Sphingolipid metabolism in an organism or community that the file does not name
Subsystem of BF_RA_Cellulose (itsamit/BovineGut), a genome-scale metabolic model of an organism or community that the file does not name. It holds 8 reactions and 40 genes.
The model file names no subsystems; reactions are grouped by the subsystem or pathway that their identifiers have in BiGG, VMH, KEGG or MetaCyc, so a group may be only a fragment of its pathway.

1. beta-D-Galactosyl-1,4-beta-D-glucosylceramide galactohydrolase, EC 3.2.1.23
   LacCer + H2O ⇌ Galactose + Glucocerebroside  (c0ra)
   Genes: fig|6666666.1104744.peg.224 or fig|6666666.1104744.peg.1811 or fig|6666666.1104744.peg.1139 or fig|6666666.1104744.peg.3015 or fig|6666666.1104744.peg.3674 or fig|6666666.1104744.peg.2919

2. beta-D-Galactosyl-1,4-beta-D-glucosylceramide galactohydrolase, EC 3.2.1.23
   H2O + LacCer ⇌ beta D-Galactose + Glucocerebroside  (c0ra)
   Genes: fig|6666666.1104744.peg.3674 or fig|6666666.1104744.peg.2919 or fig|6666666.1104744.peg.1811 or fig|6666666.1104744.peg.224 or fig|6666666.1104744.peg.3015 or fig|6666666.1104744.peg.1139

3. Acylneuraminyl hydrolase, EC 3.2.1.18
   Neu5Ac + Cerebroside ⇌ GM4 + H2O  (c0ra)
   Genes: fig|6666666.1104744.peg.3147 or fig|6666666.1104744.peg.3054 or fig|6666666.1104744.peg.1956

4. beta-D-Galactosyl-1,4-beta-D-glucosylceramide galactohydrolase, EC 3.2.1.23
   LacCer + H2O ⇌ Galactose + Glucocerebroside  (c0bf)
   Genes: fig|6666666.1032887.peg.257 or fig|6666666.1032887.peg.291 or fig|6666666.1032887.peg.1166 or fig|6666666.1032887.peg.1806 or fig|6666666.1032887.peg.3127 or fig|6666666.1032887.peg.614 or fig|6666666.1032887.peg.3295 or fig|6666666.1032887.peg.905 or fig|6666666.1032887.peg.3066 or fig|6666666.1032887.peg.2567 or fig|6666666.1032887.peg.135 or fig|6666666.1032887.peg.405 or fig|6666666.1032887.peg.2198 or fig|6666666.1032887.peg.133 or fig|6666666.1032887.peg.293 or fig|6666666.1032887.peg.1157

5. Digalactosylceramide galactohydrolase, EC 3.2.1.22
   Digalactosylceramide + H2O ⇌ Galactose + Cerebroside  (c0bf)
   Genes: fig|6666666.1032887.peg.1023

6. Acylneuraminyl hydrolase, EC 3.2.1.18
   Cerebroside + Neu5Ac ⇌ GM4 + H2O  (c0bf)
   Genes: fig|6666666.1032887.peg.3612 or fig|6666666.1032887.peg.3611 or fig|6666666.1032887.peg.673 or fig|6666666.1032887.peg.3264 or fig|6666666.1032887.peg.674 or fig|6666666.1032887.peg.675 or fig|6666666.1032887.peg.747 or fig|6666666.1032887.peg.2996 or fig|6666666.1032887.peg.798 or fig|6666666.1032887.peg.1048 or fig|6666666.1032887.peg.3613 or fig|6666666.1032887.peg.2885 or fig|6666666.1032887.peg.1974

7. beta-D-Galactosyl-1,4-beta-D-glucosylceramide galactohydrolase, EC 3.2.1.23
   H2O + LacCer ⇌ beta D-Galactose + Glucocerebroside  (c0bf)
   Genes: fig|6666666.1032887.peg.3295 or fig|6666666.1032887.peg.905 or fig|6666666.1032887.peg.3066 or fig|6666666.1032887.peg.291 or fig|6666666.1032887.peg.1166 or fig|6666666.1032887.peg.257 or fig|6666666.1032887.peg.3127 or fig|6666666.1032887.peg.1806 or fig|6666666.1032887.peg.614 or fig|6666666.1032887.peg.2198 or fig|6666666.1032887.peg.293 or fig|6666666.1032887.peg.133 or fig|6666666.1032887.peg.1157 or fig|6666666.1032887.peg.135 or fig|6666666.1032887.peg.2567 or fig|6666666.1032887.peg.405

8. Sphingomyelin cholinephosphohydrolase, EC 3.1.4.12
   Sphingomyelin + H2O ⇌ Ceramide + Phosphocholine + H+  (c0bf)
   Genes: fig|6666666.1032887.peg.1967